Exchange and demand reactions in an organism or community that the file does not name
Subsystem of SRR9206475.asm1 (Gibbons-Lab/2021_microbiome_course_data), a genome-scale metabolic model of an organism or community that the file does not name. It holds 249 reactions.

Boundary reactions, cytosol, leaves the system: P-Cresol; 4-Hydroxy-benzyl alcohol; S-Adenosyl-4-methylthio-2-oxobutanoate; Siroheme.
Boundary reactions, extracellular space, both ways: (S)-Propane-1,2-diol; 1,4-alpha-D-glucan; 2,5-diketo-D-gluconate; 2-Aminoethylphosphonate; N 2 methyl 3 5 dinitrophenyl 4 methyl 3 5 dinitroaniline; 2 methylpropanoic acid; 2-Phosphoglycolate; N N bis 3 5 dinitrotolyl amine; 3 AMP; 3 CMP; 3-Methylbutanoic acid; 3 methylbutanoic acid; 3 UMP; 4-Aminobutanal; 4-Amino-5-hydroxymethyl-2-methylpyrimidine; 4-Hydroxyphenylacetate; Trans 4 Hydroxy L proline; 4 Oxopentanoate; 5-Dehydro-D-gluconate; 5'-deoxyribose; 5-Methylthio-D-ribose; L-alanine-D-glutamate; L-alanine-L-glutamate; Alpha L Arabinan; L-Cysteate; 3 hydroxyheptanoic acid; 3 Hydroxy 7 phenylheptanoic acid; 3 Hydroxy 6 phenylhexanoic acid; 3 Hydroxy 8 phenyloctanoic acid; 3 Hydroxy 5 phenylpentanoic acic; 4-aminobenzoate-glutamate; L Arabinitol; Acetaldehyde; N-Acetyl-L-glutamate; R Acetoin; Acetamide; Adenine; Ala L asp L; Ala L glu L; Ala-L-Thr-L; L-Alanine; Ala-Gln; Ala-His; Ala-Leu; L-alanylglycine; Alginate 5 units of D mannuronate completelly acetylated; AMP; N-Acetyl-D-glucosamine(anhydrous)N-Acetylmuramic acid; L-Arabinose; Alpha-L-Arabinan (3 subunits); L-Arginine; L-Asparagine; Arsenite; Arsenate; L-Aspartate; Biotin; Butyrate (n-C4:0); Benzoate; Calcium; L-Carnosine; Cellobiose; Cys Gly; Choline; Choline sulfate; Citrate; Chloride; Carboxymycobactin T (R=8 carbon, final carbon is carboxyl group); CMP; CO2; Carbon monoxide; Co2+; L-Carnitine; Copper; L-Cysteine; 2,3-dihydroxybenzoate; DAMP; Decanoate (n-C10:0); DCMP; DGMP; DIMP C10H12N4O7P; Deoxyribose; DTMP; DUMP; 1-deoxy-D-xylulose; Enterochelin; Formaldehyde; Iron(III) chelated carboxymycobactin T (R=8 carbon, final carbon is carboxyl group); Fe2+; Iron (Fe3+); Fe(III)dicitrate; 2-3-dihydroxybenzoylserine trimer-Fe-III; Ferrypyoverdine P putida KT2440 specific; Fe-enterobactin; Folate; D-Fructose; L-Fucose; Fumarate; Sn-Glycero-3-phosphoethanolamine; Beta D-Galactose; D-Galactose; D-Galactarate; D Galactarate; Galactitol; D-Galacturonate; D-Glucose; D-Glucuronate; L-Glutamine; L-Glutamate; Beta-1,3/1,4-glucan (Barley, n=4, Glc beta1->3,4 Glc); Beta-1,3/1,4-glucan (Barley, n=6, Glc beta1->3,4 Glc); Gly asn L; Gly asp L; Gly-Cys; Glycine; Gly-Gln; Gly glu L; Gly-Leu; Gly-Met; Gly-Phe; Gly pro L C7H12N2O3; Gly-Tyr; D-Glyceraldehyde; Glycine betaine; Glycerol; Glycolate; Glycine-glycine-glutamine tripeptide; GMP; Reduced glutathione; Guanine; H2O; Hydrogen sulfide; H+; Bicarbonate; L-Histidine; Heptanoate; Hexanoate (n-C6:0); Hypoxanthine; Isobutanol; L-Isoleucine; IMP; Indole; Myo-Inositol; Iron bound extracellular staphyloferrin A; Iron bound extracellular staphyloferrin B; Potassium; D-Lactate; L-Lactate; Lactose; L-Leucine; Laminaribiose.
Boundary reactions, extracellular space, both ways: L-Lysine; Lysine-glutamine-glycine tripeptide; L-Lyxose; M-Xylene; D-Malate; L-Malate; Maltose; Maltohexaose; Maltotriose; D-Mannose; Mannotetraose; Methanol; Met L ala L C8H16N2O3S; D-Methionine; L-Methionine; L methionine R oxide; L Methionine S oxide; Magnesium; Manganese; Molybdate; Methanesulfonate; Nitrous oxide; Nicotinamide; Ammonium; Nitrate; Nitric oxide; O2; Octadecenoate (n-C18:1); Octanoate (n-C8:0); Ornithine; Oxalate; P-methyltoluene; Phenylacetaldehyde; Phenylethyl alcohol; Phenethylamine; L-Phenylalanine; 7 Phenylheptanoic acid; 6 Phenylhexanoic acid; Protoheme; 8 Phenyloctanoic acid; 5 phenylvaleric acid; Phosphate; Pimelate; Propanoyl phosphate; Diphosphate; L-Proline; L-Prolinylglycine; Pentanoate; Putrescine; Pyoverdine P putida specific; Raffinose; D-Ribose; L-Rhamnose; Sulfur; Salicylate; Salmochelin-S4; Salmochelin-S4-Fe-III; D-Sorbitol; Selenate; L-Serine; Serine-glutamine-glycine tripeptide; Siroheme; Selenite; Sulfite; Sulfate; Spermidine; Staphyloferrin A; Staphyloferrin B; Succinate; Sucrose; D-tartrate; Taurine; Thiamin; L-Threonine; Thymine; 2 4 6 Trinitrotoluene; Toluene; Trehalose; L-Tryptophan; Thiosulfate; L-Tyrosine; UDP-N-acetyl-D-glucosamine; Undecaprenyl diphosphate; Undecaprenyl phosphate; Uracil; Urate; Urea; L-Valine; Xanthine; Xanthosine 5'-phosphate; Xylotriose; D-Xylose; Xylan (4 backbone units, 1 glcur side chain); Xylobiose; Zinc.